One subsystem of panAcinetobacter_pittii (opencobra/cobratoolbox), a genome-scale metabolic model of an organism or community that the file does not name: 6 reactions and 12 genes.

- 3-hydroxypropanoyl-CoA(4-) + Water → 3-hydroxypropionate + Coenzyme A + proton in the cytosol. 3-Hydroxyisobutyryl-Coenzyme A Hydrolase (EC 3.1.2.4), encoded by g.3519.peg.2508 or g.3519.peg.3384.
- 4-Aminobutanal + Water + Nicotinamide adenine dinucleotide → 4-Aminobutanoate + 2 proton + Nicotinamide adenine dinucleotide - reduced in the cytosol. Aminobutyraldehyde Dehydrogenase (EC 1.2.1.-, 1.2.1.19, 1.2.1.3), encoded by (g.3519.peg.1479 or g.3519.peg.3340 or g.3519.peg.715 or g.3519.peg.2048 or g.3519.peg.990 or g.3519.peg.1698) or g.3519.peg.2037 or g.3519.peg.2554.
- 4-Aminobutanal + Water + Nicotinamide adenine dinucleotide phosphate ⇌ 4-Aminobutanoate + 2 proton + Nicotinamide adenine dinucleotide phosphate - reduced in the cytosol. 4-Aminobutyraldehyde:nad[c]+ oxidoreductase, encoded by g.3519.peg.1479 or g.3519.peg.715 or g.3519.peg.3340 or g.3519.peg.990 or g.3519.peg.2048 or g.3519.peg.1698.
- L-aspartate + proton → beta-alanine + Carbon dioxide in the cytosol. Aspartate 1-Decarboxylase (EC 4.1.1.11, 4.1.1.15), encoded by 871585.3.peg.96.
- beta-alanine + Pyruvate ⇌ L-alanine + 3-oxopropanoate in the cytosol. B-alanine-pyruvate aminotransferase (EC 2.6.1.18), encoded by g.3519.peg.122.
- beta-Aminopropion aldehyde + Water + Nicotinamide adenine dinucleotide → beta-alanine + 2 proton + Nicotinamide adenine dinucleotide - reduced in the cytosol. Beta-Aminopropion Aldehyde:NAD+ Oxidoreductase, encoded by g.3519.peg.1698 or g.3519.peg.2048 or g.3519.peg.990 or g.3519.peg.715 or g.3519.peg.3340 or g.3519.peg.1479.

Genes: g.3519.peg.2508, g.3519.peg.3384, g.3519.peg.1479, g.3519.peg.3340, g.3519.peg.715, g.3519.peg.2048, g.3519.peg.990, g.3519.peg.1698, g.3519.peg.2037, g.3519.peg.2554, g.3519.peg.122, 871585.3.peg.96

Subsystem: Beta-alanine metabolism